One subsystem of AAA027M14_SEED_model (joshamilton/Hamilton_acI_2017), a genome-scale metabolic model of an organism or community that the file does not name: 6 reactions and 6 genes.
The model file names no subsystems; reactions are grouped by the subsystem or pathway that their identifiers have in BiGG, VMH, KEGG or MetaCyc, so a group may be only a fragment of its pathway.

1. O-Phospho-4-hydroxy-L-threonine phospho-lyase (adding water), EC 4.2.3.1
   H2O + 4-(Phosphonooxy)-threonine → 4-Hydroxy-L-threonine + H+ + Phosphate  (cytosol_0)
   Genes: AAA027M14_CDS_1153

2. Pyridoxamine-5'-phosphate:oxygen oxidoreductase (deaminating), EC 1.4.3.5
   H2O + Pyridoxamine phosphate + O2 → Pyridoxal phosphate + NH3 + H2O2  (cytosol_0)
   Genes: AAA027M14_CDS_1204

3. rxn05144
   D-Ribulose5-phosphate + Glyceraldehyde3-phosphate + L-Glutamine → 2 H+ + Pyridoxal phosphate + Phosphate + 3 H2O + L-Glutamate  (cytosol_0)
   Genes: AAA027M14_CDS_1406 or AAA027M14_CDS_1407

4. O-Phospho-4-hydroxy-L-threonine:2-oxoglutarate aminotransferase, EC 2.6.1.52
   4-(Phosphonooxy)-threonine + 2-Oxoglutarate ⇌ 2-Oxo-3-hydroxy-4-phosphobutanoate + L-Glutamate  (cytosol_0)
   Genes: AAA027M14_CDS_1657 or AAA027M14_CDS_1205

5. Pyridoxine 5-phosphate:oxygen oxidoreductase (deaminating), EC 1.4.3.5
   O2 + Pyridoxine phosphate → Pyridoxal phosphate + H2O2  (cytosol_0)
   Genes: AAA027M14_CDS_1204

6. rxn05116
   H+ + 2-Amino-3-oxo-4-phosphonooxybutyrate → CO2 + 3-Amino-2-oxopropyl phosphate  (cytosol_0)
   Genes: unknown gene

Subsystem: Vitamin B6 metabolism